2702.475 (emmamglass/bacterialvaginosis_interactions): Aminobenzoate degradation
Organism: Gardnerella vaginalis
4 reactions and 4 genes.
The model file names no subsystems; reactions are grouped by the subsystem or pathway that their identifiers have in BiGG, VMH, KEGG or MetaCyc, so a group may be only a fragment of its pathway.
The model names genes by KEGG entries, such as lagg:B0E33_10030. These are probably homologs, not this organism's own genes.

reaction | equation | compartment | EC | gene rule | PMID
Acylamide aminohydrolase | Benzamide + H2O → Benzoate + NH3 | cytosol | 3.5.1.4 | lagg:B0E33_10030 or vei:Veis_0353 | -
nitrosobenzene:NADP+ oxidoreductase | Nitrobenzol + NADPH + H+ ⇌ Nitrosobenzene + H2O + NADP | cytosol | 1.7.1.- | ag:AAK26512 | -
hydroxylaminobenzene:NADP+ oxidoreductase | NADPH + H+ + Nitrosobenzene ⇌ N-Hydroxyarylamine + NADP | cytosol | 1.7.1.- | ag:AAK26512 | -
vanillin:NAD oxidoreductase | Vanillin + H2O + NAD ⇌ Vanillate + NADH + 2 H+ | cytosol | 1.2.1.67 | phr:C6569_00880 | -

Genes: lagg:B0E33_10030, vei:Veis_0353, ag:AAK26512, phr:C6569_00880